Riboflavin metabolism in Gallibacterium anatis (strain UMN179)
Subsystem of Path2Models BMID000000141835, a genome-scale metabolic model of Gallibacterium anatis (strain UMN179). It holds 12 reactions and 16 genes.
The model assigns no subsystems; reactions are grouped by the KEGG pathway of their KEGG reaction, so a group may be only a fragment of its pathway. Arrows are two-way because the pipeline did not curate directions.

- H(+) + ATP + flavin mononucleotide ⇌ diphosphate(3-) + FAD in the intracellular. ATP:FMN adenylyltransferase (EC 2.7.7.2), encoded by UMN179_01333 or MetaCyc_GHKG_1383_MONOMER.
- 3 H2O + GTP ⇌ 2 H(+) + diphosphate(3-) + formate + 2,5-diamino-4-hydroxy-6-(5-phosphonatoribosylamino)pyrimidine(3-) in the intracellular. GTP 7,8-8,9-dihydrolase (diphosphate-forming) (EC 3.5.4.25), encoded by UMN179_00711 or MetaCyc_GHKG_732_MONOMER.
- H(+) + H2O + 2,5-diamino-4-hydroxy-6-(5-phosphonatoribosylamino)pyrimidine(3-) ⇌ NH4(+) + 5-amino-6-(5-phospho-D-ribosylamino)uracil in the intracellular. 2,5-Diamino-6-hydroxy-4-(5-phosphoribosylamino)-pyrimidine 2-aminohydrolase (EC 3.5.4.26), encoded by UMN179_02191 or MetaCyc_GHKG_2246_MONOMER.
- H(+) + 5-amino-6-(5-phospho-D-ribosylamino)uracil + NADPH ⇌ 5-amino-6-(5-phospho-D-ribitylamino)uracil + NADP(+) in the intracellular. 5-amino-6-(5-phosphoribitylamino)uracil:NADP+ 1'-oxidoreductase (EC 1.1.1.193), encoded by UMN179_02191 or MetaCyc_GHKG_2246_MONOMER.
- 5-amino-6-(D-ribitylamino)uracil + phosphate ⇌ 5-amino-6-(5-phospho-D-ribitylamino)uracil + H2O in the intracellular. R07280 (EC 3.1.3.-), no gene assigned.
- 2 H(+) + flavin mononucleotide + NADPH ⇌ FMNH2 + NADP(+) in the intracellular. FMNH2:NADP+ oxidoreductase (EC 1.5.1.-, 1.5.1.29, 1.5.1.38, 1.5.1.39), encoded by MetaCyc_GHKG_1515_MONOMER or MetaCyc_GHKG_1035_MONOMER.
- H(+) + 1-deoxy-L-glycero-tetrulose 4-phosphate + formate ⇌ D-ribulose 5-phosphate(2-) in the intracellular. D-ribulose 5-phosphate formate-lyase (L-3,4-dihydroxybutan-2-one 4-phosphate-forming) (EC 4.1.99.12), encoded by UMN179_01275 or MetaCyc_GHKG_1314_MONOMER.
- H2O + flavin mononucleotide ⇌ riboflavin + phosphate in the intracellular. riboflavin-5-phosphate phosphohydrolase (acid optimum) (EC 3.1.3.-, 3.1.3.2), encoded by UMN179_01194 or UMN179_02091.
- H(+) + flavin mononucleotide + ADP ⇌ riboflavin + ATP in the intracellular. ATP:riboflavin 5'-phosphotransferase (EC 2.7.1.26), encoded by UMN179_01333 or MetaCyc_GHKG_1383_MONOMER.
- H(+) + riboflavin + 5-amino-6-(D-ribitylamino)uracil ⇌ H(+) + 2 6,7-dimethyl-8-(1-D-ribityl)lumazine in the intracellular. 6,7-Dimethyl-8-(1-D-ribityl)lumazine:6,7-dimethyl-8-(1-D-ribityl)lumazine 2,3-butanediyltransferase (EC 2.5.1.9), encoded by UMN179_00011 or MetaCyc_GHKG_11_MONOMER.
- H(+) + 6,7-dimethyl-8-(1-D-ribityl)lumazine + 2 H2O + phosphate ⇌ H(+) + 1-deoxy-L-glycero-tetrulose 4-phosphate + 5-amino-6-(D-ribitylamino)uracil in the intracellular. 5-amino-6-(D-ribitylamino)uracil butanedionetransferase (EC 2.5.1.78, 2.5.1.9), encoded by UMN179_00130 or MetaCyc_GHKG_130_MONOMER.
- H(+) + CDP + flavin mononucleotide ⇌ riboflavin + CTP(3-) in the intracellular. CTP:riboflavin 5'-phosphotransferase (EC 2.7.1.161), encoded by UMN179_01333.

Genes: UMN179_01275, MetaCyc_GHKG_1314_MONOMER, UMN179_01333, MetaCyc_GHKG_1383_MONOMER, UMN179_01194, UMN179_02091, UMN179_00711, MetaCyc_GHKG_732_MONOMER, UMN179_02191, MetaCyc_GHKG_2246_MONOMER, UMN179_00130, MetaCyc_GHKG_130_MONOMER, UMN179_00011, MetaCyc_GHKG_11_MONOMER, MetaCyc_GHKG_1515_MONOMER, MetaCyc_GHKG_1035_MONOMER